Lysine Biosynthesis DAP Pathway in an organism or community that the file does not name
Subsystem of AAA028G02Balanced (celawson87/reverseEcology), a genome-scale metabolic model of an organism or community that the file does not name. It holds 3 reactions and 3 genes.

- LL-2,6-Diaminopimelate <=> meso-2,6-Diaminopimelate in the cytoplasm. LL-2,6-Diaminoheptanedioate 2-epimerase (EC 5.1.1.7), encoded by AAA028G02_AnnotatedGenome.CDS.2016.
- H+ + meso-2,6-Diaminopimelate => CO2 + L-Lysine in the cytoplasm. meso-2,6-Diaminoheptanedioate carboxy-lyase (EC 4.1.1.20), encoded by AAA028G02_AnnotatedGenome.CDS.2544.
- H2O + Succinyl-CoA + tetrahydrodipicolinate => CoA + N-Succinyl-L-2-amino-6-oxopimelate in the cytoplasm. Succinyl-CoA:2,3,4,5-tetrahydropyridine-2,6-dicarboxylate (EC 2.3.1.117), encoded by AAA028G02_AnnotatedGenome.CDS.2363.